PS_utrecht_gapfilled_RCH2-D-Mannitol (NJPBioInfoProjects/bf768_final_project_psimiae_database): Glutathione metabolism
Organism: an organism or community that the file does not name
3 reactions.
The model file names no subsystems; reactions are grouped by the subsystem or pathway that their identifiers have in BiGG, VMH, KEGG or MetaCyc, so a group may be only a fragment of its pathway.

- ATP + L-Glutamate + L-Cysteine => H+ + gamma-Glutamylcysteine + Phosphate + ADP in the cytosol. L-Glutamate:L-cysteine gamma-ligase (ADP-forming) (EC 6.3.2.2), no gene assigned.
- gamma-Glutamylcysteine + ATP + Glycine => GSH + H+ + ADP + Phosphate in the cytosol. gamma-L-Glutamyl-L-cysteine:glycine ligase (ADP-forming) (EC 6.3.2.3), no gene assigned.
- NADP + Isocitrate => CO2 + 2-Oxoglutarate + NADPH in the cytosol. Isocitrate:NADP+ oxidoreductase (decarboxylating) (EC 1.1.1.42), no gene assigned.